Pathway: Arginine and proline metabolism - Polynucleobacter sp. KF022
KEGG pathway polk00330
Organism: Polynucleobacter sp. KF022 (Prokaryotes > Bacteria > Betaproteobacteria > Polynucleobacter)
Derived from the reference map by orthology, which does not show that the pathway is active here.
Only part of this genome's gene assignments is listed here.
Class: Metabolism > Amino acid metabolism

[Proline biosynthesis, glutamate => proline (module M00015, complete in this genome)]
(1) L-Glutamate => L-Glutamyl 5-phosphate. Reaction R00239.
(2) L-Glutamyl 5-phosphate => L-Glutamate 5-semialdehyde. L-Glutamate 5-semialdehyde + Orthophosphate + NADP+ <=> L-Glutamyl 5-phosphate + NADPH + H+ (R03313, EC 1.2.1.41). Catalysed by glutamate-5-semialdehyde dehydrogenase: proA (PKF022_02410).
(3) L-Glutamate 5-semialdehyde <=> (S)-1-Pyrroline-5-carboxylate. L-Glutamate 5-semialdehyde <=> (S)-1-Pyrroline-5-carboxylate + H2O (R03314). Non-enzymatic.
(4) (S)-1-Pyrroline-5-carboxylate <=> L-Proline. L-Proline + NADP+ <=> (S)-1-Pyrroline-5-carboxylate + NADPH + H+ (R01251, EC 1.5.1.2). Catalysed by pyrroline-5-carboxylate reductase: proC (PKF022_15960).

[Further reactions]
  (S)-1-Pyrroline-5-carboxylate <=> L-Proline. L-Proline + NAD+ <=> (S)-1-Pyrroline-5-carboxylate + NADH + H+ (R01248, EC 1.5.1.2). Catalysed by pyrroline-5-carboxylate reductase: proC.
  L-1-Pyrroline-3-hydroxy-5-carboxylate => Hydroxyproline. Hydroxyproline + NAD+ <=> L-1-Pyrroline-3-hydroxy-5-carboxylate + NADH + H+ (R03291, EC 1.5.1.2). Catalysed by pyrroline-5-carboxylate reductase: proC.
  L-1-Pyrroline-3-hydroxy-5-carboxylate => Hydroxyproline. Hydroxyproline + NADP+ <=> L-1-Pyrroline-3-hydroxy-5-carboxylate + NADPH + H+ (R03293, EC 1.5.1.2). Catalysed by pyrroline-5-carboxylate reductase: proC.

[Modules complete in this genome]
  Proline biosynthesis, glutamate => proline (M00015)
